One subsystem of BiGGr 562_46742, a genome-scale metabolic model of Escherichia coli (genome 562.46742): 8 reactions and 2 genes.
The model file names no subsystems; reactions are grouped by the subsystem or pathway that their identifiers have in BiGG, VMH, KEGG or MetaCyc, so a group may be only a fragment of its pathway.

1. NADPHX dehydratase
   ADP(3-) + (S)-NADPHX(4-) → adenosine 5'-monophosphate(2-) + hydron + NADPH(4-) + phosphate  (cytosol)
   Genes: JKJIHJFK_04975

2. NADPH hydratase
   H2O + NADPH(4-) → (R)-NADPHX(4-)  (cytosol)
   Genes: JKJIHJFK_02216

3. NADPHX epimerase
   (R)-NADPHX(4-) ⇌ (S)-NADPHX(4-)  (cytosol)
   Genes: JKJIHJFK_04975

4. NADPH hydratase
   H2O + NADPH(4-) → (S)-NADPHX(4-)  (cytosol)
   Genes: JKJIHJFK_02216

5. NADH hydratase
   H2O + NADH(2-) → (R)-NADHX(2-)  (cytosol)
   Genes: JKJIHJFK_02216

6. NADHX epimerase
   (S)-NADHX(2-) ⇌ (R)-NADHX(2-)  (cytosol)
   Genes: JKJIHJFK_04975

7. NADHX dehydratase
   ADP(3-) + (S)-NADHX(2-) → adenosine 5'-monophosphate(2-) + hydron + NADH(2-) + phosphate  (cytosol)
   Genes: JKJIHJFK_04975

8. NADH hydratase
   H2O + NADH(2-) → (S)-NADHX(2-)  (cytosol)
   Genes: JKJIHJFK_02216

Genes: JKJIHJFK_04975, JKJIHJFK_02216

Subsystem: Metabolite Repair